Transport, periplasmatic in Escherichia coli KTE227 (part 5 of 6)
Subsystem of AGORA2 Escherichia coli KTE227, a genome-scale metabolic model of Escherichia coli KTE227, version 2.01. It holds 1134 reactions.

- Menaquinone 7 [cytosol] -> Menaquinone 7 [periplasm]. Menaquinone 7 secretion, periplasmatic, no gene assigned.
- Menaquinone 7 [extracellular space] <-> Menaquinone 7 [periplasm]. Menaquinone 7 diffusion extracellular to periplasm, no gene assigned.
- Morphine 3-Glucuronide [extracellular space] <-> Morphine 3-Glucuronide [periplasm]. Morphine 3-Glucuronide diffusion extracellular to periplasm, no gene assigned.
- H+ [periplasm] + Morphine 3-Glucuronide [periplasm] -> H+ [cytosol] + Morphine 3-Glucuronide [cytosol]. Glucuronate transport in via proton symport Morphine 3-Glucuronide, periplasmatic, no gene assigned.
- Morphine 6-Glucuronide [extracellular space] <-> Morphine 6-Glucuronide [periplasm]. Morphine 6-Glucuronide diffusion extracellular to periplasm, no gene assigned.
- H+ [periplasm] + Morphine 6-Glucuronide [periplasm] -> H+ [cytosol] + Morphine 6-Glucuronide [cytosol]. Glucuronate transport in via proton symport Morphine 6-Glucuronide, periplasmatic, no gene assigned.
- Morphine [cytosol] -> Morphine [periplasm]. beta-glucuronidase reaction product export Morphine, periplasmatic, no gene assigned.
- Morphine [extracellular space] <-> Morphine [periplasm]. Morphine diffusion extracellular to periplasm, no gene assigned.
- methanesulfonate [extracellular space] <-> methanesulfonate [periplasm]. methanesulfonate diffusion extracellular to periplasm, no gene assigned.
- ATP [cytosol] + H2O [cytosol] + methanesulfonate [periplasm] -> ADP [cytosol] + H+ [cytosol] + methanesulfonate [cytosol] + phosphate [cytosol]. methanesulfonate transport via ABC system (periplasm), periplasmatic, no gene assigned.
- 5-Methyltetrahydrofolate [cytosol] -> 5-Methyltetrahydrofolate [periplasm]. Transport of Thf, Extracellular , periplasmatic, no gene assigned.
- Metronidazole Beta-D-Glucuronide [extracellular space] <-> Metronidazole Beta-D-Glucuronide [periplasm]. Metronidazole Beta-D-Glucuronide diffusion extracellular to periplasm, no gene assigned.
- H+ [periplasm] + Metronidazole Beta-D-Glucuronide [periplasm] -> H+ [cytosol] + Metronidazole Beta-D-Glucuronide [cytosol]. Glucuronate transport in via proton symport Metronidazole Beta-D-Glucuronide, periplasmatic, no gene assigned.
- Metronidazole [cytosol] -> Metronidazole [periplasm]. beta-glucuronidase reaction product export Metronidazole, periplasmatic, no gene assigned.
- Metronidazole [extracellular space] <-> Metronidazole [periplasm]. Metronidazole diffusion extracellular to periplasm, no gene assigned.
- Sodium [extracellular space] <-> Sodium [periplasm]. Sodium diffusion extracellular to periplasm, no gene assigned.
- H+ [cytosol] + Nicotinate [cytosol] <-> H+ [periplasm] + Nicotinate [periplasm]. Nicotinic acid transport by proton symport reversible, periplasmatic, no gene assigned.
- Nicotinate [extracellular space] <-> Nicotinate [periplasm]. Nicotinate diffusion extracellular to periplasm, no gene assigned.
- H+ [periplasm] + Sodium [cytosol] <-> H+ [cytosol] + Sodium [periplasm]. Sodium Proton Antiporter (H:Na Is 1:1), periplasmatic, no gene assigned.
- H+ [cytosol] + Nicotinamide [cytosol] <-> H+ [periplasm] + Nicotinamide [periplasm]. Nicotinamide transport by proton symport reversible, periplasmatic, no gene assigned.
- Nicotinamide [extracellular space] <-> Nicotinamide [periplasm]. Nicotinamide diffusion extracellular to periplasm, no gene assigned.
- Ammonium [periplasm] <-> Ammonium [cytosol]. Transport of Ammonium ion, periplasmatic, no gene assigned.
- Ammonium [extracellular space] <-> Ammonium [periplasm]. Ammonium diffusion extracellular to periplasm, no gene assigned.
- NMN [extracellular space] <-> NMN [periplasm]. NMN diffusion extracellular to periplasm, no gene assigned.
- NMN [periplasm] -> NMN [cytosol]. NMN permease, periplasmatic, no gene assigned.
- Nitrite [extracellular space] <-> Nitrite [periplasm]. Nitrite diffusion extracellular to periplasm, no gene assigned.
- H+ [periplasm] + Nitrite [periplasm] -> H+ [cytosol] + Nitrite [cytosol]. nitrite transport in via proton symport, irreversible, periplasmatic, no gene assigned.
- Nitrite [cytosol] + Nitrate [periplasm] -> Nitrite [periplasm] + Nitrate [cytosol]. nitrate transport in via nitrite antiport, periplasmatic, no gene assigned.
- Nitrate [extracellular space] <-> Nitrate [periplasm]. Nitrate diffusion extracellular to periplasm, no gene assigned.
- ATP [cytosol] + H2O [cytosol] + Nitrate [periplasm] -> ADP [cytosol] + H+ [cytosol] + Nitrate [cytosol] + phosphate [cytosol]. nitrate transport via ABC system, periplasmatic (EC 3.6.3.26), no gene assigned.
- H+ [periplasm] + Nitrate [periplasm] -> H+ [cytosol] + Nitrate [cytosol]. nitrate transport in via proton symport, periplasmatic, no gene assigned.
- Nisoldipine (M5) Glucuronide [extracellular space] <-> Nisoldipine (M5) Glucuronide [periplasm]. Nisoldipine (M5) Glucuronide diffusion extracellular to periplasm, no gene assigned.
- H+ [periplasm] + Nisoldipine (M5) Glucuronide [periplasm] -> H+ [cytosol] + Nisoldipine (M5) Glucuronide [cytosol]. Glucuronate transport in via proton symport Nisoldipine (M5) Glucuronide, periplasmatic, no gene assigned.
- Nisoldipine (M5) [cytosol] -> Nisoldipine (M5) [periplasm]. beta-glucuronidase reaction product export Nisoldipine (M5), periplasmatic, no gene assigned.
- Nisoldipine (M5) [extracellular space] <-> Nisoldipine (M5) [periplasm]. Nisoldipine (M5) diffusion extracellular to periplasm, no gene assigned.
- Norverapamil Glucuronide [extracellular space] <-> Norverapamil Glucuronide [periplasm]. Norverapamil Glucuronide diffusion extracellular to periplasm, no gene assigned.
- H+ [periplasm] + Norverapamil Glucuronide [periplasm] -> H+ [cytosol] + Norverapamil Glucuronide [cytosol]. Glucuronate transport in via proton symport Norverapamil Glucuronide, periplasmatic, no gene assigned.
- Norverapamil [extracellular space] <-> Norverapamil [periplasm]. Norverapamil diffusion extracellular to periplasm, no gene assigned.
- N-Hydroxylated Phenacetin Glucuronide [extracellular space] <-> N-Hydroxylated Phenacetin Glucuronide [periplasm]. N-Hydroxylated Phenacetin Glucuronide diffusion extracellular to periplasm, no gene assigned.
- N-Hydroxylated Phenacetin Glucuronide [periplasm] + H+ [periplasm] -> N-Hydroxylated Phenacetin Glucuronide [cytosol] + H+ [cytosol]. Glucuronate transport in via proton symport N-Hydroxylated Phenacetin Glucuronide, periplasmatic, no gene assigned.
- N-Hydroxylated Phenacetin [cytosol] -> N-Hydroxylated Phenacetin [periplasm]. beta-glucuronidase reaction product export N-Hydroxylated Phenacetin, periplasmatic, no gene assigned.
- N-Hydroxylated Phenacetin [extracellular space] <-> N-Hydroxylated Phenacetin [periplasm]. N-Hydroxylated Phenacetin diffusion extracellular to periplasm, no gene assigned.
- O2 [periplasm] -> O2 [cytosol]. O2 transport in via diffusion, periplasmatic, no gene assigned.
- O2 [extracellular space] <-> O2 [periplasm]. O2 diffusion extracellular to periplasm, no gene assigned.
- octadecanoate (n-C18:0) [extracellular space] <-> octadecanoate (n-C18:0) [periplasm]. octadecanoate (n-C18:0) diffusion extracellular to periplasm, no gene assigned.
- H+ [periplasm] + octadecanoate (n-C18:0) [periplasm] -> H+ [cytosol] + octadecanoate (n-C18:0) [cytosol]. Octadecanoate transport via proton symport, periplasmatic, no gene assigned.
- O-Desmethylepigalantamine Glucuronide [extracellular space] <-> O-Desmethylepigalantamine Glucuronide [periplasm]. O-Desmethylepigalantamine Glucuronide diffusion extracellular to periplasm, no gene assigned.
- H+ [periplasm] + O-Desmethylepigalantamine Glucuronide [periplasm] -> H+ [cytosol] + O-Desmethylepigalantamine Glucuronide [cytosol]. Glucuronate transport in via proton symport O-Desmethylepigalantamine Glucuronide, periplasmatic, no gene assigned.
- O-Desmethylepigalantamine [cytosol] -> O-Desmethylepigalantamine [periplasm]. beta-glucuronidase reaction product export O-Desmethylepigalantamine, periplasmatic, no gene assigned.
- O-Desmethylepigalantamine [extracellular space] <-> O-Desmethylepigalantamine [periplasm]. O-Desmethylepigalantamine diffusion extracellular to periplasm, no gene assigned.
- O-Desmethylgalantamine Glucuronide [extracellular space] <-> O-Desmethylgalantamine Glucuronide [periplasm]. O-Desmethylgalantamine Glucuronide diffusion extracellular to periplasm, no gene assigned.
- H+ [periplasm] + O-Desmethylgalantamine Glucuronide [periplasm] -> H+ [cytosol] + O-Desmethylgalantamine Glucuronide [cytosol]. Glucuronate transport in via proton symport O-Desmethylgalantamine Glucuronide, periplasmatic, no gene assigned.
- O-Desmethylgalantamine [cytosol] -> O-Desmethylgalantamine [periplasm]. beta-glucuronidase reaction product export O-Desmethylgalantamine, periplasmatic, no gene assigned.
- O-Desmethylgalantamine [extracellular space] <-> O-Desmethylgalantamine [periplasm]. O-Desmethylgalantamine diffusion extracellular to periplasm, no gene assigned.
- Etravarine Monohydroxylated Glucuronide (M7) [extracellular space] <-> Etravarine Monohydroxylated Glucuronide (M7) [periplasm]. Etravarine Monohydroxylated Glucuronide (M7) diffusion extracellular to periplasm, no gene assigned.
- H+ [periplasm] + Etravarine Monohydroxylated Glucuronide (M7) [periplasm] -> H+ [cytosol] + Etravarine Monohydroxylated Glucuronide (M7) [cytosol]. Glucuronate transport in via proton symport Etravarine Monohydroxylated Glucuronide (M7), periplasmatic, no gene assigned.
- Etravarine Monohydroxylated (M1, M2, M3) [cytosol] -> Etravarine Monohydroxylated (M1, M2, M3) [periplasm]. beta-glucuronidase reaction product export Etravarine Monohydroxylated (M1  M2  M3), periplasmatic, no gene assigned.
- Etravarine Monohydroxylated (M1, M2, M3) [extracellular space] <-> Etravarine Monohydroxylated (M1, M2, M3) [periplasm]. Etravarine Monohydroxylated (M1, M2, M3) diffusion extracellular to periplasm, no gene assigned.
- Phenobarbital O-Glucuronide [extracellular space] <-> Phenobarbital O-Glucuronide [periplasm]. Phenobarbital O-Glucuronide diffusion extracellular to periplasm, no gene assigned.
- H+ [periplasm] + Phenobarbital O-Glucuronide [periplasm] -> H+ [cytosol] + Phenobarbital O-Glucuronide [cytosol]. Glucuronate transport in via proton symport Phenobarbital O-Glucuronide, periplasmatic, no gene assigned.
- P-Hydroxyphenobarbital [cytosol] -> P-Hydroxyphenobarbital [periplasm]. beta-glucuronidase reaction product export P-Hydroxyphenobarbital, periplasmatic, no gene assigned.
- P-Hydroxyphenobarbital [extracellular space] <-> P-Hydroxyphenobarbital [periplasm]. P-Hydroxyphenobarbital diffusion extracellular to periplasm, no gene assigned.
- oxalate(2-) [cytosol] -> oxalate(2-) [periplasm]. Oxalate secretion by diffusion, periplasmatic, no gene assigned.
- oxalate(2-) [extracellular space] <-> oxalate(2-) [periplasm]. oxalate(2-) diffusion extracellular to periplasm, no gene assigned.
- phenylacetate [extracellular space] <-> phenylacetate [periplasm]. phenylacetate diffusion extracellular to periplasm, no gene assigned.
- H+ [periplasm] + phenylacetate [periplasm] <-> H+ [cytosol] + phenylacetate [cytosol]. phenylacetate transport in via proton symporter, periplasmatic, no gene assigned.
- Lead [extracellular space] <-> Lead [periplasm]. Lead diffusion extracellular to periplasm, no gene assigned.
- ATP [cytosol] + H2O [cytosol] + Lead [cytosol] -> ADP [cytosol] + H+ [cytosol] + Lead [periplasm] + phosphate [cytosol]. Lead (Pb+2) ABC transporter, periplasmatic, no gene assigned.
- p-Cresol [extracellular space] <-> p-Cresol [periplasm]. p-Cresol diffusion extracellular to periplasm, no gene assigned.
- H+ [periplasm] + p-Cresol [periplasm] <-> H+ [cytosol] + p-Cresol [cytosol]. p-cresol transport via proton symport, periplasmatic, no gene assigned.
- Protoheme [extracellular space] <-> Protoheme [periplasm]. Protoheme diffusion extracellular to periplasm, no gene assigned.
- ATP [cytosol] + H2O [cytosol] + Protoheme [periplasm] -> ADP [cytosol] + H+ [cytosol] + Protoheme [cytosol] + phosphate [cytosol]. Heme transport via ABC system, periplasmatic, no gene assigned.
- L-phenylalanine [extracellular space] <-> L-phenylalanine [periplasm]. L-phenylalanine diffusion extracellular to periplasm, no gene assigned.
- H+ [periplasm] + L-phenylalanine [periplasm] -> H+ [cytosol] + L-phenylalanine [cytosol]. L-phenylalanine transport via proton symport, periplasmatic, no gene assigned.
- L-phenylalanine [periplasm] <-> L-phenylalanine [cytosol]. Transport of L-Phenylalanine  via Diffusion, periplasmatic, no gene assigned.
- 3-(3-Hydroxyphenyl)Propionate Glucuronide [extracellular space] <-> 3-(3-Hydroxyphenyl)Propionate Glucuronide [periplasm]. 3-(3-Hydroxyphenyl)Propionate Glucuronide diffusion extracellular to periplasm, no gene assigned.
- H+ [periplasm] + 3-(3-Hydroxyphenyl)Propionate Glucuronide [periplasm] -> H+ [cytosol] + 3-(3-Hydroxyphenyl)Propionate Glucuronide [cytosol]. Glucuronate transport in via proton symport 3-(3-Hydroxyphenyl)Propionate Glucuronide, periplasmatic, no gene assigned.
- p-hydroxyphenylpropionic acid [cytosol] -> p-hydroxyphenylpropionic acid [periplasm]. beta-glucuronidase reaction product export 3-(3-hydroxyphenyl)propionate, periplasmatic, no gene assigned.
- p-hydroxyphenylpropionic acid [extracellular space] <-> p-hydroxyphenylpropionic acid [periplasm]. p-hydroxyphenylpropionic acid diffusion extracellular to periplasm, no gene assigned.
- Phenacetin Glucuronide [extracellular space] <-> Phenacetin Glucuronide [periplasm]. Phenacetin Glucuronide diffusion extracellular to periplasm, no gene assigned.
- H+ [periplasm] + Phenacetin Glucuronide [periplasm] -> H+ [cytosol] + Phenacetin Glucuronide [cytosol]. Glucuronate transport in via proton symport Phenacetin Glucuronide, periplasmatic, no gene assigned.
- Pimelate [extracellular space] <-> Pimelate [periplasm]. Pimelate diffusion extracellular to periplasm, no gene assigned.
- Pimelate [periplasm] <-> Pimelate [cytosol]. pimelate transport via diffusion, reversible, periplasmatic, no gene assigned.
- ATP [cytosol] + H2O [cytosol] + phosphate [periplasm] -> ADP [cytosol] + H+ [cytosol] + 2 phosphate [cytosol]. phosphate transport via ABC system, periplasmatic, no gene assigned.
- H+ [periplasm] + phosphate [periplasm] -> H+ [cytosol] + phosphate [cytosol]. PIt6b irreversible, periplasmatic, no gene assigned.
- 3 Sodium [periplasm] + phosphate [periplasm] -> 3 Sodium [cytosol] + phosphate [cytosol]. PIt7ir, periplasmatic, no gene assigned.
- phosphate [extracellular space] <-> phosphate [periplasm]. hydrogenphosphate diffusion extracellular to periplasm, no gene assigned.
- (R)-Pantothenate [extracellular space] <-> (R)-Pantothenate [periplasm]. (R)-Pantothenate diffusion extracellular to periplasm, no gene assigned.
- Sodium [periplasm] + (R)-Pantothenate [periplasm] -> Sodium [cytosol] + (R)-Pantothenate [cytosol]. Pantothenate sodium symporter, periplasmatic, no gene assigned.
- H+ [cytosol] + Propionate [cytosol] <-> H+ [periplasm] + Propionate [periplasm]. Propionate transport via proton symport reversible, periplasmatic, no gene assigned.
- Propionate [extracellular space] <-> Propionate [periplasm]. propionate diffusion extracellular to periplasm, no gene assigned.
- Diphosphate [cytosol] -> Diphosphate [periplasm]. Diphosphate exporter, periplasmatic, no gene assigned.
- Diphosphate [extracellular space] <-> Diphosphate [periplasm]. Diphosphate diffusion extracellular to periplasm, no gene assigned.
- Phenylpropanoate [extracellular space] <-> Phenylpropanoate [periplasm]. Phenylpropanoate diffusion extracellular to periplasm, no gene assigned.
- H+ [periplasm] + Phenylpropanoate [periplasm] <-> H+ [cytosol] + Phenylpropanoate [cytosol]. 3-phenylpropionate transport via proton symport, reversible, periplasmatic, no gene assigned.
- Probenecid Acyl Beta-D-Glucuronide [extracellular space] <-> Probenecid Acyl Beta-D-Glucuronide [periplasm]. Probenecid Acyl Beta-D-Glucuronide diffusion extracellular to periplasm, no gene assigned.
- H+ [periplasm] + Probenecid Acyl Beta-D-Glucuronide [periplasm] -> H+ [cytosol] + Probenecid Acyl Beta-D-Glucuronide [cytosol]. Glucuronate transport in via proton symport Probenecid Acyl Beta-D-Glucuronide, periplasmatic, no gene assigned.
- Probenecid [cytosol] -> Probenecid [periplasm]. beta-glucuronidase reaction product export Probenecid, periplasmatic, no gene assigned.
- Probenecid [extracellular space] <-> Probenecid [periplasm]. Probenecid diffusion extracellular to periplasm, no gene assigned.
- Prontosil Glucuronide [extracellular space] <-> Prontosil Glucuronide [periplasm]. Prontosil Glucuronide diffusion extracellular to periplasm, no gene assigned.
- H+ [periplasm] + Prontosil Glucuronide [periplasm] -> H+ [cytosol] + Prontosil Glucuronide [cytosol]. Glucuronate transport in via proton symport Prontosil Glucuronide, periplasmatic, no gene assigned.
- Prontosil [cytosol] -> Prontosil [periplasm]. beta-glucuronidase reaction product export Prontosil, periplasmatic, no gene assigned.
- Prontosil [extracellular space] <-> Prontosil [periplasm]. Prontosil diffusion extracellular to periplasm, no gene assigned.
- Propranolol Glucuronide [extracellular space] <-> Propranolol Glucuronide [periplasm]. Propranolol Glucuronide diffusion extracellular to periplasm, no gene assigned.
- H+ [periplasm] + Propranolol Glucuronide [periplasm] -> H+ [cytosol] + Propranolol Glucuronide [cytosol]. Glucuronate transport in via proton symport Propranolol Glucuronide, periplasmatic, no gene assigned.
- Propranolol [cytosol] -> Propranolol [periplasm]. beta-glucuronidase reaction product export Propranolol, periplasmatic, no gene assigned.
- Propranolol [extracellular space] <-> Propranolol [periplasm]. Propranolol diffusion extracellular to periplasm, no gene assigned.
- L-proline [extracellular space] <-> L-proline [periplasm]. L-proline diffusion extracellular to periplasm, no gene assigned.
- L-proline [periplasm] <-> L-proline [cytosol]. Transport of Proline via Pat4, periplasmatic, no gene assigned.
- ATP [cytosol] + H2O [cytosol] + L-proline [periplasm] -> ADP [cytosol] + H+ [cytosol] + phosphate [cytosol] + L-proline [cytosol]. L-proline transport via ABC system, periplasmatic, no gene assigned.
- H+ [periplasm] + L-proline [periplasm] -> H+ [cytosol] + L-proline [cytosol]. L proline transport in via proton symport, periplasmatic, no gene assigned.
- Sodium [periplasm] + L-proline [periplasm] -> Sodium [cytosol] + L-proline [cytosol]. Na+/Proline-L Symporter, periplasmatic, no gene assigned.
- Paroxetine Mii Glucuronide [extracellular space] <-> Paroxetine Mii Glucuronide [periplasm]. Paroxetine Mii Glucuronide diffusion extracellular to periplasm, no gene assigned.
- H+ [periplasm] + Paroxetine Mii Glucuronide [periplasm] -> H+ [cytosol] + Paroxetine Mii Glucuronide [cytosol]. Glucuronate transport in via proton symport Paroxetine Mii Glucuronide, periplasmatic, no gene assigned.
- Paroxetine Mii [cytosol] -> Paroxetine Mii [periplasm]. beta-glucuronidase reaction product export Paroxetine Mii, periplasmatic, no gene assigned.
- Paroxetine Mii [extracellular space] <-> Paroxetine Mii [periplasm]. Paroxetine Mii diffusion extracellular to periplasm, no gene assigned.
- Paroxetine Mi Glucuronide [extracellular space] <-> Paroxetine Mi Glucuronide [periplasm]. Paroxetine Mi Glucuronide diffusion extracellular to periplasm, no gene assigned.
- H+ [periplasm] + Paroxetine Mi Glucuronide [periplasm] -> H+ [cytosol] + Paroxetine Mi Glucuronide [cytosol]. Glucuronate transport in via proton symport Paroxetine Mi Glucuronide, periplasmatic, no gene assigned.
- Paroxetine Mi [cytosol] -> Paroxetine Mi [periplasm]. beta-glucuronidase reaction product export Paroxetine Mi, periplasmatic, no gene assigned.
- Paroxetine Mi [extracellular space] <-> Paroxetine Mi [periplasm]. Paroxetine Mi diffusion extracellular to periplasm, no gene assigned.
- pitavastatin-glucuronide [extracellular space] <-> pitavastatin-glucuronide [periplasm]. pitavastatin-glucuronide diffusion extracellular to periplasm, no gene assigned.
- H+ [periplasm] + pitavastatin-glucuronide [periplasm] -> H+ [cytosol] + pitavastatin-glucuronide [cytosol]. Glucuronate transport in via proton symport pitavastatin-glucuronide, periplasmatic, no gene assigned.
- pitavastatin [cytosol] -> pitavastatin [periplasm]. beta-glucuronidase reaction product export pitavastatin, periplasmatic, no gene assigned.
- pitavastatin [extracellular space] <-> pitavastatin [periplasm]. pitavastatin diffusion extracellular to periplasm, no gene assigned.
- pravastatin glucuronide [extracellular space] <-> pravastatin glucuronide [periplasm]. pravastatin glucuronide diffusion extracellular to periplasm, no gene assigned.
- H+ [periplasm] + pravastatin glucuronide [periplasm] -> H+ [cytosol] + pravastatin glucuronide [cytosol]. Glucuronate transport in via proton symport pravastatin glucuronide, periplasmatic, no gene assigned.
- pravastatin [cytosol] -> pravastatin [periplasm]. beta-glucuronidase reaction product export pravastatin, periplasmatic, no gene assigned.
- pravastatin [extracellular space] <-> pravastatin [periplasm]. pravastatin diffusion extracellular to periplasm, no gene assigned.
- Pyridoxamine [extracellular space] <-> Pyridoxamine [periplasm]. Pyridoxamine diffusion extracellular to periplasm, no gene assigned.
- ATP [cytosol] + H2O [cytosol] + Pyridoxamine [periplasm] -> ADP [cytosol] + H+ [cytosol] + phosphate [cytosol] + Pyridoxamine [cytosol]. Pyridoxamine transport via ECF transporter, periplasmatic, no gene assigned.
- Pyridoxine [extracellular space] <-> Pyridoxine [periplasm]. Pyridoxine diffusion extracellular to periplasm, no gene assigned.
- ATP [cytosol] + H2O [cytosol] + Pyridoxine [periplasm] -> ADP [cytosol] + H+ [cytosol] + phosphate [cytosol] + Pyridoxine [cytosol]. Pyridoxine transport via ECF transporter, periplasmatic, no gene assigned.
- Pyridoxal [extracellular space] <-> Pyridoxal [periplasm]. Pyridoxal diffusion extracellular to periplasm, no gene assigned.
- ATP [cytosol] + H2O [cytosol] + Pyridoxal [periplasm] -> ADP [cytosol] + H+ [cytosol] + phosphate [cytosol] + Pyridoxal [cytosol]. Pyridoxal transport via ECF transporter, periplasmatic, no gene assigned.
- Lactam N-Glucuronide Of R406 [extracellular space] <-> Lactam N-Glucuronide Of R406 [periplasm]. Lactam N-Glucuronide Of R406 diffusion extracellular to periplasm, no gene assigned.
- H+ [periplasm] + Lactam N-Glucuronide Of R406 [periplasm] -> H+ [cytosol] + Lactam N-Glucuronide Of R406 [cytosol]. Glucuronate transport in via proton symport Lactam N-Glucuronide Of R406, periplasmatic, no gene assigned.
- R406 [cytosol] -> R406 [periplasm]. beta-glucuronidase reaction product export R406, periplasmatic, no gene assigned.
- R406 [extracellular space] <-> R406 [periplasm]. R406 diffusion extracellular to periplasm, no gene assigned.
- Glucuronide R529 [extracellular space] <-> Glucuronide R529 [periplasm]. Glucuronide R529 diffusion extracellular to periplasm, no gene assigned.
- H+ [periplasm] + Glucuronide R529 [periplasm] -> H+ [cytosol] + Glucuronide R529 [cytosol]. Glucuronate transport in via proton symport Glucuronide R529, periplasmatic, no gene assigned.
- R529 [cytosol] -> R529 [periplasm]. beta-glucuronidase reaction product export R529, periplasmatic, no gene assigned.
- R529 [extracellular space] <-> R529 [periplasm]. R529 diffusion extracellular to periplasm, no gene assigned.
- R788 (Fostamatinib) [extracellular space] <-> R788 (Fostamatinib) [periplasm]. R788 (Fostamatinib) diffusion extracellular to periplasm, no gene assigned.
- regorafenib-N-ß-glucuronide [extracellular space] <-> regorafenib-N-ß-glucuronide [periplasm]. regorafenib-N-?î?Ö-glucuronide diffusion extracellular to periplasm, no gene assigned.
- H+ [periplasm] + regorafenib-N-ß-glucuronide [periplasm] -> H+ [cytosol] + regorafenib-N-ß-glucuronide [cytosol]. Glucuronate transport in via proton symport regorafenib-glucuronide, periplasmatic, no gene assigned.
- Regorafenib [cytosol] -> Regorafenib [periplasm]. beta-glucuronidase reaction product export regorafenib, periplasmatic, no gene assigned.
- Regorafenib [extracellular space] <-> Regorafenib [periplasm]. Regorafenib diffusion extracellular to periplasm, no gene assigned.
- Repaglinide Acyl-Beta-D-Glucuronide [extracellular space] <-> Repaglinide Acyl-Beta-D-Glucuronide [periplasm]. Repaglinide Acyl-Beta-D-Glucuronide diffusion extracellular to periplasm, no gene assigned.
- H+ [periplasm] + Repaglinide Acyl-Beta-D-Glucuronide [periplasm] -> H+ [cytosol] + Repaglinide Acyl-Beta-D-Glucuronide [cytosol]. Glucuronate transport in via proton symport Repaglinide Acyl-Beta-D-Glucuronide, periplasmatic, no gene assigned.
- Repaglinide [cytosol] -> Repaglinide [periplasm]. beta-glucuronidase reaction product export Repaglinide, periplasmatic, no gene assigned.
- Repaglinide [extracellular space] <-> Repaglinide [periplasm]. Repaglinide diffusion extracellular to periplasm, no gene assigned.
- Riboflavin [extracellular space] <-> Riboflavin [periplasm]. Riboflavin diffusion extracellular to periplasm, no gene assigned.
- H+ [periplasm] + Riboflavin [periplasm] <-> H+ [cytosol] + Riboflavin [cytosol]. riboflavin transport in via proton symport reversible, periplasmatic, no gene assigned.
- D-ribose [extracellular space] <-> D-ribose [periplasm]. D-ribose diffusion extracellular to periplasm, no gene assigned.
- ATP [cytosol] + H2O [cytosol] + D-ribose [periplasm] -> ADP [cytosol] + H+ [cytosol] + phosphate [cytosol] + D-ribose [cytosol]. D-ribose transport via ABC system, periplasmatic (EC 3.6.3.17), no gene assigned.
- ATP [cytosol] + H2O [cytosol] + D-ribose [cytosol] -> ADP [cytosol] + H+ [cytosol] + phosphate [cytosol] + D-ribose [periplasm]. D-ribose transport out via ABC system, periplasmatic, no gene assigned.
- L-Rhamnose [extracellular space] <-> L-Rhamnose [periplasm]. L-Rhamnose diffusion extracellular to periplasm, no gene assigned.
- H+ [periplasm] + L-Rhamnose [periplasm] <-> H+ [cytosol] + L-Rhamnose [cytosol]. L-rhamnose transport via proton symport, periplasmatic, no gene assigned.
- SKF 104557 Carbamyl Glucuronide [extracellular space] <-> SKF 104557 Carbamyl Glucuronide [periplasm]. SKF 104557 Carbamyl Glucuronide diffusion extracellular to periplasm, no gene assigned.
- H+ [periplasm] + SKF 104557 Carbamyl Glucuronide [periplasm] -> H+ [cytosol] + SKF 104557 Carbamyl Glucuronide [cytosol]. Glucuronate transport in via proton symport SKF 104557 Carbamyl Glucuronide, periplasmatic, no gene assigned.
- SKF 104557 (N-Despropyl Ropinirole) [cytosol] -> SKF 104557 (N-Despropyl Ropinirole) [periplasm]. beta-glucuronidase reaction product export SKF 104557  (N-Despropyl Ropinirole), periplasmatic, no gene assigned.
- SKF 104557 (N-Despropyl Ropinirole) [extracellular space] <-> SKF 104557 (N-Despropyl Ropinirole) [periplasm]. SKF 104557  (N-Despropyl Ropinirole) diffusion extracellular to periplasm, no gene assigned.
- SKF 96990 Glucuronide [extracellular space] <-> SKF 96990 Glucuronide [periplasm]. SKF 96990 Glucuronide diffusion extracellular to periplasm, no gene assigned.
- H+ [periplasm] + SKF 96990 Glucuronide [periplasm] -> H+ [cytosol] + SKF 96990 Glucuronide [cytosol]. Glucuronate transport in via proton symport SKF 96990 Glucuronide, periplasmatic, no gene assigned.
- SKF 96990 [cytosol] -> SKF 96990 [periplasm]. beta-glucuronidase reaction product export SKF 96990, periplasmatic, no gene assigned.
- SKF 96990 [extracellular space] <-> SKF 96990 [periplasm]. SKF 96990 diffusion extracellular to periplasm, no gene assigned.
- SKF 89124 Glucuronide [extracellular space] <-> SKF 89124 Glucuronide [periplasm]. SKF 89124 Glucuronide diffusion extracellular to periplasm, no gene assigned.
- H+ [periplasm] + SKF 89124 Glucuronide [periplasm] -> H+ [cytosol] + SKF 89124 Glucuronide [cytosol]. Glucuronate transport in via proton symport SKF 89124 Glucuronide, periplasmatic, no gene assigned.
- Hydroxy Ropinirole [cytosol] -> Hydroxy Ropinirole [periplasm]. beta-glucuronidase reaction product export Hydroxy Ropinirole, periplasmatic, no gene assigned.
- Hydroxy Ropinirole [extracellular space] <-> Hydroxy Ropinirole [periplasm]. Hydroxy Ropinirole diffusion extracellular to periplasm, no gene assigned.
- rosuvastatin-glucuronide [extracellular space] <-> rosuvastatin-glucuronide [periplasm]. rosuvastatin-glucuronide diffusion extracellular to periplasm, no gene assigned.
- H+ [periplasm] + rosuvastatin-glucuronide [periplasm] -> H+ [cytosol] + rosuvastatin-glucuronide [cytosol]. Glucuronate transport in via proton symport rosuvastatin-glucuronide, periplasmatic, no gene assigned.
- rosuvastatin [cytosol] -> rosuvastatin [periplasm]. beta-glucuronidase reaction product export rosuvastatin, periplasmatic, no gene assigned.
- rosuvastatin [extracellular space] <-> rosuvastatin [periplasm]. rosuvastatin diffusion extracellular to periplasm, no gene assigned.
- R-6-Hydroxywarfarin Glucuronate [extracellular space] <-> R-6-Hydroxywarfarin Glucuronate [periplasm]. R-6-Hydroxywarfarin Glucuronate diffusion extracellular to periplasm, no gene assigned.
- R-6-Hydroxywarfarin Glucuronate [periplasm] + H+ [periplasm] -> R-6-Hydroxywarfarin Glucuronate [cytosol] + H+ [cytosol]. Glucuronate transport in via proton symport R-6-Hydroxywarfarin Glucuronate, periplasmatic, no gene assigned.
- R-6-Hydroxywarfarin [cytosol] -> R-6-Hydroxywarfarin [periplasm]. beta-glucuronidase reaction product export R-6-Hydroxywarfarin, periplasmatic, no gene assigned.
- R-6-Hydroxywarfarin [extracellular space] <-> R-6-Hydroxywarfarin [periplasm]. R-6-Hydroxywarfarin diffusion extracellular to periplasm, no gene assigned.
- R-7-Hydroxy Warfarin Glucuronate [extracellular space] <-> R-7-Hydroxy Warfarin Glucuronate [periplasm]. R-7-Hydroxy Warfarin Glucuronate diffusion extracellular to periplasm, no gene assigned.
- R-7-Hydroxy Warfarin Glucuronate [periplasm] + H+ [periplasm] -> R-7-Hydroxy Warfarin Glucuronate [cytosol] + H+ [cytosol]. Glucuronate transport in via proton symport R-7-Hydroxy Warfarin Glucuronate, periplasmatic, no gene assigned.
- R-7-Hydroxywarfarin [cytosol] -> R-7-Hydroxywarfarin [periplasm]. beta-glucuronidase reaction product export R-7-Hydroxywarfarin, periplasmatic, no gene assigned.
- R-7-Hydroxywarfarin [extracellular space] <-> R-7-Hydroxywarfarin [periplasm]. R-7-Hydroxywarfarin diffusion extracellular to periplasm, no gene assigned.
- R-8-Hydroxywarfarin Glucuronate [extracellular space] <-> R-8-Hydroxywarfarin Glucuronate [periplasm]. R-8-Hydroxywarfarin Glucuronate diffusion extracellular to periplasm, no gene assigned.
- R-8-Hydroxywarfarin Glucuronate [periplasm] + H+ [periplasm] -> R-8-Hydroxywarfarin Glucuronate [cytosol] + H+ [cytosol]. Glucuronate transport in via proton symport R-8-Hydroxywarfarin Glucuronate, periplasmatic, no gene assigned.
- R-8-Hydroxywarfarin [cytosol] -> R-8-Hydroxywarfarin [periplasm]. beta-glucuronidase reaction product export R-8-Hydroxywarfarin, periplasmatic, no gene assigned.
- R-8-Hydroxywarfarin [extracellular space] <-> R-8-Hydroxywarfarin [periplasm]. R-8-Hydroxywarfarin diffusion extracellular to periplasm, no gene assigned.
- Salicin [extracellular space] <-> Salicin [periplasm]. Salicin diffusion extracellular to periplasm, no gene assigned.
- Phosphoenolpyruvate [cytosol] + Salicin [periplasm] -> Pyruvate [cytosol] + Salicin 6-phosphate [cytosol]. salicin transport via PEP:Pyr PTS, periplasmatic, no gene assigned.
- D-glucitol [extracellular space] <-> D-glucitol [periplasm]. D-glucitol diffusion extracellular to periplasm, no gene assigned.
- Phosphoenolpyruvate [cytosol] + D-glucitol [periplasm] -> Pyruvate [cytosol] + D-Sorbitol 6-phosphate [cytosol]. D sorbitol transport via PEPPyr PTS, periplasmatic, no gene assigned.
- Sb-611855 (Intermediate Of M3) [cytosol] -> Sb-611855 (Intermediate Of M3) [periplasm]. beta-glucuronidase reaction product export Sb-611855 (Intermediate Of M3), periplasmatic, no gene assigned.
- Sb-611855 (Intermediate Of M3) [extracellular space] <-> Sb-611855 (Intermediate Of M3) [periplasm]. Sb-611855 (Intermediate Of M3) diffusion extracellular to periplasm, no gene assigned.
- Sb_Y (Intermediate Of M4) [cytosol] -> Sb_Y (Intermediate Of M4) [periplasm]. beta-glucuronidase reaction product export Sb_Y (Intermediate Of M4), periplasmatic, no gene assigned.
- Sb_Y (Intermediate Of M4) [extracellular space] <-> Sb_Y (Intermediate Of M4) [periplasm]. Sb_Y (Intermediate Of M4) diffusion extracellular to periplasm, no gene assigned.
- SCH 488128 [extracellular space] <-> SCH 488128 [periplasm]. SCH 488128 diffusion extracellular to periplasm, no gene assigned.
- H+ [periplasm] + SCH 488128 [periplasm] -> H+ [cytosol] + SCH 488128 [cytosol]. Glucuronate transport in via proton symport SCH 488128, periplasmatic, no gene assigned.
- SCH 57871 Glucuronide [extracellular space] <-> SCH 57871 Glucuronide [periplasm]. SCH 57871 Glucuronide diffusion extracellular to periplasm, no gene assigned.
- H+ [periplasm] + SCH 57871 Glucuronide [periplasm] -> H+ [cytosol] + SCH 57871 Glucuronide [cytosol]. Glucuronate transport in via proton symport SCH 57871 Glucuronide, periplasmatic, no gene assigned.
- SCH 57871 [cytosol] -> SCH 57871 [periplasm]. beta-glucuronidase reaction product export SCH 57871, periplasmatic, no gene assigned.
- SCH 57871 [extracellular space] <-> SCH 57871 [periplasm]. SCH 57871 diffusion extracellular to periplasm, no gene assigned.